Generated by homology with MetaCyc database (JunGeng/Microbiota-D3): Bifidobacterium shunt
Organism: Lachnospiraceae bacterium 1 4 56FAA
11 reactions and 12 genes.

1. glucokinase;alpha-D-glucopyranose 6-kinase;ATP:D-glucose 6-phosphotransferase;hexokinase (GLUCOKIN-RXN), EC 2.7.1.1, 2.7.1.2
   ATP + D-Glucose => ADP + D-glucose-6-phosphate + H+  (system)
   Genes: WP_009266265.1

2. phosphohexose isomerase;phosphoglucose isomerase;glucose-6-phosphate isomerase;Glucose-6-phosphate isomerase;glucose 6-phosphate isomerase (PGLUCISOM-RXN), EC 5.3.1.9
   D-glucose-6-phosphate <=> beta-D-fructofuranose 6-phosphate  (system)
   Genes: WP_009267578.1

3. glyceraldehyde-3-phosphate dehydrogenase;NAD-dependent glyceraldehyde-3-phosphate dehydrogenase;NAD+-dependent glyceraldehyde-3-phosphate dehydrogenase;glyceraldehyde 3-phosphate dehydrogenase (GAPOXNPHOSPHN-RXN), EC 1.2.1.12
   D-glyceraldehyde 3-phosphate + NAD+ + phosphate <=> 3-phospho-D-glyceroyl-phosphate + NADH + H+  (system)
   Genes: WP_009268308.1

4. phosphoglycerate kinase;3-phosphoglycerate kinase (PHOSGLYPHOS-RXN), EC 2.7.2.3
   ATP + 3-phospho-D-glycerate <=> ADP + 3-phospho-D-glyceroyl-phosphate  (system)
   Genes: WP_009268307.1

5. acetate kinase (ACETATEKIN-RXN), EC 2.7.2.1
   acetate + ATP <=> acetyl phosphate + ADP  (system)
   Genes: WP_009268281.1

6. 2,3-bisphosphoglycerate-independent phosphoglycerate mutase;2,3-bisphosphoglycerate-dependent phosphoglycerate mutase;cofactor-independent phosphoglycerate mutase (3PGAREARR-RXN), EC 5.4.2.12
   2-phospho-D-glycerate <=> 3-phospho-D-glycerate  (system)
   Genes: WP_009268305.1 or WP_044954896.1

7. enolase;phosphoglycerate enolase;phosphopyruvate hydratase (2PGADEHYDRAT-RXN), EC 4.2.1.11
   2-phospho-D-glycerate <=> phosphoenolpyruvate + H2O  (system)
   Genes: WP_009268049.1

8. pyruvate kinase (PEPDEPHOS-RXN), EC 2.7.1.40
   ADP + phosphoenolpyruvate + H+ => ATP + pyruvate  (system)
   Genes: WP_009266402.1

9. transketolase;sedoheptulose-7-phosphate:D-glyceraldehyde-3-phosphate glycoaldehyde transferase (1TRANSKETO-RXN), EC 2.2.1.1
   Sedoheptulose7-phosphate + D-glyceraldehyde 3-phosphate <=> ribose-5-phosphate + D-xylulose 5-phosphate  (system)
   Genes: WP_009268754.1

10. ribose-5-phosphate isomerase;ribose-5-phosphate isomerase A;ribose 5-phosphate isomerase (RIB5PISOM-RXN), EC 5.3.1.6
   ribose-5-phosphate <=> D-ribulose 5-phosphate  (system)
   Genes: WP_009266661.1

11. ribulose-phosphate 3-epimerase;ribulose phosphate 3-epimerase;pentose-5-phosphate 3-epimerase (RIBULP3EPIM-RXN), EC 5.1.3.1
   D-ribulose 5-phosphate <=> D-xylulose 5-phosphate  (system)
   Genes: WP_044954975.1

Genes: WP_009266265.1, WP_009268308.1, WP_009268281.1, WP_009268305.1, WP_044954896.1, WP_009268049.1, WP_009268754.1, WP_044954975.1, WP_009266661.1, WP_009268307.1, WP_009267578.1, WP_009266402.1